A KEGG organism pathway
Organism: Acetobacter tropicalis (Prokaryotes > Bacteria > Alphaproteobacteria > Acetobacter) (part 6 of 7)
Genes are placed on KEGG's reference pathway by orthology. The organism may not use every step.

[Further reactions]
* Phenylacetic acid <=> Phenylacetaldehyde. Phenylacetaldehyde + NAD+ + H2O <=> Phenylacetic acid + NADH + H+ (R02536, EC 1.2.1.39). Catalysed by phenylacetaldehyde dehydrogenase: CIW82_05155, CIW82_05320.
* 3-Fumarylpyruvate <=> Fumarate + Pyruvate. 3-Fumarylpyruvate + H2O <=> Fumarate + Pyruvate (R01085, EC 3.7.1.20). Catalysed by fumarylpyruvate hydrolase: CIW82_04275.
* L-Phenylalanine <=> Phenethylamine. L-Phenylalanine <=> Phenethylamine + CO2 (R00699, EC 4.1.1.28). Catalysed by aromatic-L-amino-acid/L-tryptophan decarboxylase: ubiquinol.
* 4-Hydroxyphenylacetaldehyde <=> 4-Hydroxyphenylacetate. 4-Hydroxyphenylacetaldehyde + NAD+ + H2O <=> 4-Hydroxyphenylacetate + NADH + H+ (R02695, EC 1.2.1.39). Catalysed by phenylacetaldehyde dehydrogenase: CIW82_05155, CIW82_05320.
* 4-Hydroxyphenylacetate <=> 3,4-Dihydroxyphenylacetate. 4-Hydroxyphenylacetate + Oxygen + NADH + H+ <=> 3,4-Dihydroxyphenylacetate + NAD+ + H2O (R02698, EC 1.14.14.9). Catalysed by 4-hydroxyphenylacetate 3-monooxygenase: CIW82_05255.
* Mandelonitrile <=> Prunasin. Prunasin + H2O <=> Mandelonitrile + D-Glucose (R02558, EC 3.2.1.21). Catalysed by beta-glucosidase: CIW82_05425, CIW82_05575.
* Prunasin <=> Amygdalin. Prunasin + D-Glucose <=> Amygdalin + H2O (R02985, EC 3.2.1.21). Catalysed by beta-glucosidase: CIW82_05425, CIW82_05575.
* Quercetin <=> Isoquercitrin. Isoquercitrin + H2O <=> Quercetin + beta-D-Glucose (R13065, EC 3.2.1.21). Catalysed by beta-glucosidase: CIW82_05425, CIW82_05575.
* GTP <=> GMP. GTP + H2O <=> GMP + Diphosphate (R00426, EC 3.6.1.9). Catalysed by nucleoside triphosphate diphosphatase: CIW82_02405.
* GTP <=> Guanosine 3'-diphosphate 5'-triphosphate. ATP + GTP <=> AMP + Guanosine 3'-diphosphate 5'-triphosphate (R00429, EC 2.7.6.5). Catalysed by GTP diphosphokinase / guanosine-3',5'-bis(diphosphate) 3'-diphosphatase: CIW82_17165.
* Guanosine 3'-diphosphate 5'-triphosphate <=> Guanosine 3',5'-bis(diphosphate). Guanosine 3'-diphosphate 5'-triphosphate + H2O <=> Guanosine 3',5'-bis(diphosphate) + Orthophosphate (R03409, EC 3.6.1.11, 3.6.1.40). Catalysed by exopolyphosphatase / guanosine-5'-triphosphate,3'-diphosphate pyrophosphatase: CIW82_11050, CIW82_14555.
* Guanosine 3',5'-bis(diphosphate) <=> GDP. Guanosine 3',5'-bis(diphosphate) + H2O <=> GDP + Diphosphate (R00336, EC 3.1.7.2). Catalysed by GTP diphosphokinase / guanosine-3',5'-bis(diphosphate) 3'-diphosphatase: CIW82_17165.
* GDP <=> GTP. GTP + Pyruvate <=> GDP + Phosphoenolpyruvate (R00430, EC 2.7.1.40). Catalysed by pyruvate kinase: pyk.
* GTP <=> 3',5'-Cyclic GMP. GTP <=> 3',5'-Cyclic GMP + Diphosphate (R00434, EC 4.6.1.1). Catalysed by adenylate cyclase: CIW82_11055.
* Guanine <=> GMP. GMP + Diphosphate <=> Guanine + 5-Phospho-alpha-D-ribose 1-diphosphate (R01229, EC 2.4.2.22). Catalysed by xanthine phosphoribosyltransferase: CIW82_10360.
* Xanthine <=> Xanthosine 5'-phosphate. Xanthosine 5'-phosphate + Diphosphate <=> Xanthine + 5-Phospho-alpha-D-ribose 1-diphosphate (R02142, EC 2.4.2.22). Catalysed by xanthine phosphoribosyltransferase: CIW82_10360.
* dGTP <=> dGMP. dGTP + H2O <=> dGMP + Diphosphate (R01855, EC 3.6.1.-). Catalysed by XTP/dITP diphosphohydrolase: rdgB (CIW82_04575).
* dGTP <=> Deoxyguanosine. dGTP + H2O <=> Deoxyguanosine + Triphosphate (R01856, EC 3.1.5.1). Catalysed by dGTPase: CIW82_06470.
* Tetrahydrofolate <=> 10-Formyltetrahydrofolate. 10-Formyltetrahydrofolate + H2O <=> Formate + Tetrahydrofolate (R00944, EC 3.5.1.10). Catalysed by formyltetrahydrofolate deformylase: purU (CIW82_07610).
* Folinic acid <=> 5,10-Methenyltetrahydrofolate. ATP + Folinic acid + H+ <=> ADP + Orthophosphate + 5,10-Methenyltetrahydrofolate (R02301, EC 6.3.3.2). Catalysed by 5-formyltetrahydrofolate cyclo-ligase: CIW82_01285.
* Tetrahydrofolate <=> 10-Formyltetrahydrofolate. L-Methionyl-tRNA + 10-Formyltetrahydrofolate <=> Tetrahydrofolate + N-Formylmethionyl-tRNA (R03940, EC 2.1.2.9). Catalysed by methionyl-tRNA formyltransferase: CIW82_17020.
* Tetrahydrofolate <=> 5,10-Methenyltetrahydrofolate. 5'-Phosphoribosylglycinamide + 5,10-Methenyltetrahydrofolate + H2O <=> 5'-Phosphoribosyl-N-formylglycinamide + Tetrahydrofolate (R04326, EC 2.1.2.2). Catalysed by phosphoribosylglycinamide formyltransferase 1: CIW82_11025.
* Thiosulfate <=> Sulfite. Thiosulfate + Cyanide ion <=> Sulfite + Thiocyanate (R01931, EC 2.8.1.1). Catalysed by thiosulfate/3-mercaptopyruvate sulfurtransferase: CIW82_02220, CIW82_12865.
* AMP <=> Adenine. AMP + H2O <=> Adenine + D-Ribose 5-phosphate (R00182, EC 3.2.2.4). Catalysed by AMP nucleosidase: CIW82_17575.
* Adenosine <=> Adenine. Adenosine + Orthophosphate <=> Adenine + alpha-D-Ribose 1-phosphate (R01561, EC 2.4.2.1). Catalysed by purine-nucleoside/S-methyl-5'-thioadenosine phosphorylase / adenosine deaminase: CIW82_17845.
* AMP <=> Adenine. AMP + Diphosphate <=> Adenine + 5-Phospho-alpha-D-ribose 1-diphosphate (R00190, EC 2.4.2.7). Catalysed by adenine phosphoribosyltransferase: CIW82_04715.
* ATP <=> AMP. ATP + H2O <=> AMP + Diphosphate (R00087, EC 3.6.1.9). Catalysed by nucleoside triphosphate diphosphatase: CIW82_02405.
* ATP <=> 3',5'-Cyclic AMP. ATP <=> 3',5'-Cyclic AMP + Diphosphate (R00089, EC 4.6.1.1). Catalysed by adenylate cyclase: CIW82_11055.
* dATP <=> dADP. dATP + Pyruvate <=> dADP + Phosphoenolpyruvate (R01138, EC 2.7.1.40). Catalysed by pyruvate kinase: pyk.
* dADP <=> dAMP. ATP + dAMP <=> ADP + dADP (R01547, EC 2.7.4.3). Catalysed by adenylate kinase: CIW82_11435.
* Deoxyadenosine <=> Deoxyinosine. Deoxyadenosine + H2O <=> Deoxyinosine + Ammonia (R02556, EC 3.5.4.4). Catalysed by adenosine deaminase: CIW82_01065.
* Methanesulfonic acid <=> Sulfite. Methanesulfonic acid + Reduced FMN + Oxygen <=> FMN + Sulfite + H2O + Formaldehyde (R10206, EC 1.14.14.34, 1.14.14.5). Catalysed by alkanesulfonate monooxygenase: ssuD (CIW82_14895).
* L-Methionine <=> L-Methionine S-oxide. L-Methionine + Thioredoxin disulfide + H2O <=> L-Methionine S-oxide + Thioredoxin (R02025, EC 1.8.4.14). Catalysed by L-methionine (R)-S-oxide reductase: CIW82_07180.
* Cob(I)yrinate a,c diamide <=> Adenosyl cobyrinate a,c diamide. Cob(I)yrinate a,c diamide + ATP <=> Adenosyl cobyrinate a,c diamide + Triphosphate (R05220, EC 2.5.1.17). Catalysed by cob(I)alamin adenosyltransferase: CIW82_16710; cob(I)alamin adenosyltransferase: cobO.
* 1-(5'-Phosphoribosyl)-5-amino-4-imidazolecarboxamide <=> 5-Amino-4-imidazolecarboxyamide. 1-(5'-Phosphoribosyl)-5-amino-4-imidazolecarboxamide + Diphosphate <=> 5-Amino-4-imidazolecarboxyamide + 5-Phospho-alpha-D-ribose 1-diphosphate (R04378, EC 2.4.2.7). Catalysed by adenine phosphoribosyltransferase: CIW82_04715.
* Hypoxanthine <=> Adenine. Adenine + H2O <=> Hypoxanthine + Ammonia (R01244, EC 3.5.4.2). Catalysed by adenine deaminase: ade (CIW82_09990).
* Dimethylallyl diphosphate <=> tRNA containing 6-isopentenyladenosine. Dimethylallyl diphosphate + tRNA adenine <=> Diphosphate + tRNA containing 6-isopentenyladenosine (R01122, EC 2.5.1.75). Catalysed by tRNA dimethylallyltransferase: CIW82_09140.
* D-Fructose <=> D-Fructose 6-phosphate. ATP + D-Fructose <=> ADP + D-Fructose 6-phosphate (R00760, EC 2.7.1.4). Catalysed by fructokinase: CIW82_14595.
* D-Fructose 1-phosphate <=> Glycerone phosphate. D-Fructose 1-phosphate <=> Glycerone phosphate + D-Glyceraldehyde (R02568, EC 4.1.2.13). Catalysed by fructose-bisphosphate aldolase, class I: CIW82_01260.
* alpha-D-Glucose <=> beta-D-Glucose (R01602, EC 5.1.3.3). Catalysed by aldose 1-epimerase: CIW82_17245.
* CTP <=> CMP. CTP + H2O <=> CMP + Diphosphate (R00515, EC 3.6.1.9, 3.6.1.-). Catalysed by nucleoside triphosphate diphosphatase: CIW82_02405; nucleoside triphosphate pyrophosphatase: CIW82_04100, maf (CIW82_08640).
* Cytidine <=> Uridine. Cytidine + H2O <=> Uridine + Ammonia (R01878, EC 3.5.4.5). Catalysed by cytidine deaminase: cdd (CIW82_14515).
* Uracil <=> Pseudouridine 5'-phosphate. Uracil + D-Ribose 5-phosphate <=> Pseudouridine 5'-phosphate + H2O (R01055, EC 4.2.1.70). Catalysed by pseudouridylate synthase: CIW82_05440.
* CDP <=> CMP. ATP + CMP <=> ADP + CDP (R00512, EC 2.7.4.25). Catalysed by CMP/dCMP kinase: CIW82_04550.
* dCTP <=> dUTP. dCTP + H2O <=> dUTP + Ammonia (R02325, EC 3.5.4.13). Catalysed by dCTP deaminase: CIW82_02170.
* dUDP <=> dUMP. ATP + dUMP <=> ADP + dUDP (R02098, EC 2.7.4.9). Catalysed by dTMP kinase: tmk.
* L-Lysine <=> (3S)-3,6-Diaminohexanoate (R00461, EC 5.4.3.2). Catalysed by lysine 2,3-aminomutase: CIW82_01230.
* D-Lysine <=> 6-Amino-2-oxohexanoate. D-Lysine + 2-Oxo acid <=> 6-Amino-2-oxohexanoate + D-Amino acid (R02851, EC 2.6.1.21). Catalysed by D-alanine transaminase: CIW82_00145.
* L-Pipecolate <=> Delta1-Piperideine-2-carboxylate. L-Pipecolate + NAD+ <=> Delta1-Piperideine-2-carboxylate + NADH + H+ (R02201, EC 1.5.1.1). Catalysed by 1-piperideine-2-carboxylate/1-pyrroline-2-carboxylate reductase [NAD(P)H]: CIW82_00155, CIW82_04965.
* L-Serine <=> 5,10-Methylenetetrahydromethanopterin. L-Serine + 5,6,7,8-Tetrahydromethanopterin <=> 5,10-Methylenetetrahydromethanopterin + Glycine + H2O (R09099, EC 2.1.2.1). Catalysed by glycine hydroxymethyltransferase: glyA.
* Chitobiose <=> N-Acetyl-D-glucosamine. Chitobiose + H2O <=> 2 N-Acetyl-D-glucosamine (R00022, EC 3.2.1.52). Catalysed by hexosaminidase: CIW82_06345.
* Uroporphyrinogen I <=> Coproporphyrinogen I. Uroporphyrinogen I <=> Coproporphyrinogen I + 4 CO2 (R04972, EC 4.1.1.37). Catalysed by uroporphyrinogen decarboxylase: CIW82_04095.
* Heme <=> Heme O. Heme + H2O + trans,trans-Farnesyl diphosphate <=> Heme O + Diphosphate (R07411, EC 2.5.1.141). Catalysed by heme o synthase: CIW82_16215.
* L-Proline <=> 1-Pyrroline-2-carboxylate. L-Proline + NAD+ <=> 1-Pyrroline-2-carboxylate + NADH + H+ (R01246, EC 1.5.1.1). Catalysed by 1-piperideine-2-carboxylate/1-pyrroline-2-carboxylate reductase [NAD(P)H]: CIW82_00155, CIW82_04965.
* L-Proline <=> 1-Pyrroline-2-carboxylate. L-Proline + NADP+ <=> 1-Pyrroline-2-carboxylate + NADPH + H+ (R01249, EC 1.5.1.1). Catalysed by 1-piperideine-2-carboxylate/1-pyrroline-2-carboxylate reductase [NAD(P)H]: CIW82_00155, CIW82_04965.
* Hydroxyproline <=> L-1-Pyrroline-3-hydroxy-5-carboxylate. Hydroxyproline + NAD+ <=> L-1-Pyrroline-3-hydroxy-5-carboxylate + NADH + H+ (R03291, EC 1.5.1.2). Catalysed by pyrroline-5-carboxylate reductase: CIW82_03790.
* Hydroxyproline <=> L-1-Pyrroline-3-hydroxy-5-carboxylate. Hydroxyproline + NADP+ <=> L-1-Pyrroline-3-hydroxy-5-carboxylate + NADPH + H+ (R03293, EC 1.5.1.2). Catalysed by pyrroline-5-carboxylate reductase: CIW82_03790.
* UMP <=> UTP. UTP + H2O <=> UMP + Diphosphate (R00662, EC 3.6.1.9, 3.6.1.-). Catalysed by nucleoside triphosphate diphosphatase: CIW82_02405; nucleoside triphosphate pyrophosphatase: CIW82_04100, maf.
* UMP <=> Uracil. UMP + Diphosphate <=> Uracil + 5-Phospho-alpha-D-ribose 1-diphosphate (R00966, EC 2.4.2.9). Catalysed by uracil phosphoribosyltransferase: CIW82_10335.
* Riboflavin <=> FMN. FMN + H2O <=> Riboflavin + Orthophosphate (R00548, EC 3.1.3.2). Catalysed by 4-phytase / acid phosphatase: CIW82_02435; acid phosphatase (class A): CIW82_06590.
* Thiamin diphosphate <=> Thiamin triphosphate. Thiamin diphosphate + ADP <=> Thiamin triphosphate + AMP (R11319, EC 2.7.4.3). Catalysed by adenylate kinase: CIW82_11435.
* 1-Phosphatidyl-D-myo-inositol <=> Inositol 1-phosphate. 1-Phosphatidyl-D-myo-inositol + H2O <=> Inositol 1-phosphate + 1,2-Diacyl-sn-glycerol (R03332, EC 3.1.4.3). Catalysed by phospholipase C: CIW82_00295, CIW82_00780, CIW82_01070, CIW82_09120.
* Inositol 1-phosphate <=> myo-Inositol. Inositol 1-phosphate + H2O <=> myo-Inositol + Orthophosphate (R01185, EC 3.1.3.25). Catalysed by myo-inositol-1(or 4)-monophosphatase: CIW82_10025, CIW82_12755.
* Menaquinone <=> Menaquinol. Menaquinone + H+ + NADH <=> Menaquinol + NAD+ (R02964, EC 1.6.5.2). Catalysed by NAD(P)H dehydrogenase (quinone): CIW82_09740, wrbA (CIW82_15430).
* 2-Polyprenyl-6-methoxyphenol <=> 2-Polyprenyl-6-methoxy-1,4-benzoquinone. 2-Polyprenyl-6-methoxyphenol + Oxygen <=> 2-Polyprenyl-6-methoxy-1,4-benzoquinone + H2O (R08773, EC 1.14.13.-). Catalysed by 2-octaprenyl-6-methoxyphenol hydroxylase: CIW82_09980.
* 2-Polyprenyl-6-methoxy-1,4-benzoquinone <=> 2-Polyprenyl-3-methyl-6-methoxy-1,4-benzoquinone. 2-Polyprenyl-6-methoxy-1,4-benzoquinone + S-Adenosyl-L-methionine <=> 2-Polyprenyl-3-methyl-6-methoxy-1,4-benzoquinone + S-Adenosyl-L-homocysteine (R08774). Catalysed by demethylmenaquinone methyltransferase / 2-methoxy-6-polyprenyl-1,4-benzoquinol methylase: ubiE.
* Links Ubiquinol and Ubiquinone. 2 Ubiquinol + Oxygen + 4 H+ <=> 2 Ubiquinone + 2 H2O + 4 H+ (R11325, EC 7.1.1.7). Catalysed by cytochrome bd ubiquinol oxidase subunit I: CIW82_05015, CIW82_09685; cytochrome bd ubiquinol oxidase subunit II: cydB (CIW82_05010), cydB (CIW82_09690).
* Links Ubiquinol and Ubiquinone. 2 Ubiquinol + Oxygen + 8 H+ <=> 2 Ubiquinone + 2 H2O + 8 H+ (R11335, EC 7.1.1.3). Catalysed by cytochrome o ubiquinol oxidase subunit II: cyoA (CIW82_04770); cytochrome o ubiquinol oxidase subunit I: cyoB (CIW82_04775).
* meso-2,6-Diaminoheptanedioate <=> UDP-N-acetylmuramoyl-L-alanyl-gamma-D-glutamyl-meso-2,6-diaminopimelate. ATP + UDP-N-acetylmuramoyl-L-alanyl-D-glutamate + meso-2,6-Diaminoheptanedioate <=> ADP + Orthophosphate + UDP-N-acetylmuramoyl-L-alanyl-gamma-D-glutamyl-meso-2,6-diaminopimelate (R02788, EC 6.3.2.13). Catalysed by UDP-N-acetylmuramoyl-L-alanyl-D-glutamate--2,6-diaminopimelate ligase: CIW82_09315.
* UDP-N-acetylmuramoyl-L-alanyl-gamma-D-glutamyl-meso-2,6-diaminopimelate <=> UDP-N-acetylmuramoyl-L-alanyl-D-glutamyl-6-carboxy-L-lysyl-D-alanyl-D-alanine. ATP + UDP-N-acetylmuramoyl-L-alanyl-gamma-D-glutamyl-meso-2,6-diaminopimelate + D-Alanyl-D-alanine <=> ADP + Orthophosphate + UDP-N-acetylmuramoyl-L-alanyl-D-glutamyl-6-carboxy-L-lysyl-D-alanyl-D-alanine (R04617, EC 6.3.2.10). Catalysed by UDP-N-acetylmuramoyl-tripeptide--D-alanyl-D-alanine ligase: CIW82_09310.
* UDP-N-acetylmuramoyl-L-alanyl-D-glutamyl-6-carboxy-L-lysyl-D-alanyl-D-alanine <=> Undecaprenyl-diphospho-N-acetylmuramoyl-L-alanyl-D-glutamyl-meso-2,6-diaminopimeloyl-D-alanyl-D-alanine. UDP-N-acetylmuramoyl-L-alanyl-D-glutamyl-6-carboxy-L-lysyl-D-alanyl-D-alanine + di-trans,poly-cis-Undecaprenyl phosphate <=> UMP + Undecaprenyl-diphospho-N-acetylmuramoyl-L-alanyl-D-glutamyl-meso-2,6-diaminopimeloyl-D-alanyl-D-alanine (R05630, EC 2.7.8.13). Catalysed by phospho-N-acetylmuramoyl-pentapeptide-transferase: CIW82_09305.
* Undecaprenyl-diphospho-N-acetylmuramoyl-L-alanyl-D-glutamyl-meso-2,6-diaminopimeloyl-D-alanyl-D-alanine <=> Undecaprenyl-diphospho-N-acetylmuramoyl-(N-acetylglucosamine)-L-alanyl-D-glutamyl-meso-2,6-diaminopimeloyl-D-alanyl-D-alanine. Undecaprenyl-diphospho-N-acetylmuramoyl-L-alanyl-D-glutamyl-meso-2,6-diaminopimeloyl-D-alanyl-D-alanine + UDP-N-acetyl-alpha-D-glucosamine <=> Undecaprenyl-diphospho-N-acetylmuramoyl-(N-acetylglucosamine)-L-alanyl-D-glutamyl-meso-2,6-diaminopimeloyl-D-alanyl-D-alanine + UDP (R05032, EC 2.4.1.227). Catalysed by UDP-N-acetylglucosamine--N-acetylmuramyl-(pentapeptide) pyrophosphoryl-undecaprenol N-acetylglucosamine transferase: murG (CIW82_09290).
* UDP-glucose <=> D-Glucose 1-phosphate. UDP-glucose + H2O <=> UMP + D-Glucose 1-phosphate (R00287, EC 3.6.1.9). Catalysed by nucleoside triphosphate diphosphatase: CIW82_02405.
* alpha,alpha-Trehalose <=> D-Glucose. alpha,alpha-Trehalose + H2O <=> 2 D-Glucose (R00010, EC 3.2.1.28). Catalysed by alpha,alpha-trehalase: CIW82_03515.
* UDP-glucose <=> alpha,alpha'-Trehalose 6-phosphate. UDP-glucose + alpha-D-Glucose 6-phosphate <=> UDP + alpha,alpha'-Trehalose 6-phosphate (R02737, EC 2.4.1.15). Catalysed by trehalose 6-phosphate synthase: CIW82_01375.
* alpha,alpha'-Trehalose 6-phosphate <=> alpha,alpha-Trehalose. alpha,alpha'-Trehalose 6-phosphate + H2O <=> alpha,alpha-Trehalose + Orthophosphate (R02778, EC 3.1.3.12). Catalysed by trehalose 6-phosphate phosphatase: otsB (CIW82_01380).
* Cellobiose <=> D-Glucose. Cellobiose + H2O <=> 2 D-Glucose (R00306, EC 3.2.1.21). Catalysed by beta-glucosidase: CIW82_05425, CIW82_05575.
* Cellodextrin <=> Cellobiose. Cellodextrin + (n-2) H2O <=> (n-2) D-Glucose + Cellobiose (R02887, EC 3.2.1.21). Catalysed by beta-glucosidase: CIW82_05425, CIW82_05575.
* beta-D-Glucoside <=> D-Glucose. beta-D-Glucoside + H2O <=> D-Glucose + ROH (R03527, EC 3.2.1.21). Catalysed by beta-glucosidase: CIW82_05425, CIW82_05575.
* D-Glucuronolactone <=> D-Glucarate. D-Glucuronolactone + NAD+ + 2 H2O <=> D-Glucarate + NADH + H+ (R02957, EC 1.2.1.3). Catalysed by aldehyde dehydrogenase (NAD+): CIW82_01880.
* O-Succinyl-L-homoserine <=> L-Homocysteine. O-Succinyl-L-homoserine + Hydrogen sulfide <=> L-Homocysteine + Succinate (R01288, EC 2.5.1.-). Catalysed by O-succinylhomoserine sulfhydrylase: metZ (CIW82_09890).
* Indole-3-acetaldehyde <=> Indole-3-acetate. Indole-3-acetaldehyde + NAD+ + H2O <=> Indole-3-acetate + NADH + H+ (R02678, EC 1.2.1.3). Catalysed by aldehyde dehydrogenase (NAD+): CIW82_01880.
* (Indol-3-yl)acetamide <=> Indole-3-acetate. (Indol-3-yl)acetamide + H2O <=> Indole-3-acetate + Ammonia (R03096, EC 3.5.1.4). Catalysed by amidase: CIW82_00720.
* 3-Indoleacetonitrile <=> Indole-3-acetate. 3-Indoleacetonitrile + 2 H2O <=> Indole-3-acetate + Ammonia (R03093, EC 3.5.5.1). Catalysed by nitrilase: CIW82_03090.
* Phenylacetyl-CoA <=> Phenylacetic acid. Phenylacetyl-CoA + H2O <=> Phenylacetic acid + CoA (R09840, EC 3.1.2.-). Catalysed by acyl-CoA thioesterase: paaD (CIW82_05165).
* 3,4-Dihydroxyphenylacetaldehyde <=> 3,4-Dihydroxyphenylacetate. 3,4-Dihydroxyphenylacetaldehyde + NAD+ + H2O <=> 3,4-Dihydroxyphenylacetate + NADH + H+ (R03300, EC 1.2.1.39). Catalysed by phenylacetaldehyde dehydrogenase: CIW82_05155, CIW82_05320.
* 3-Hydroxyanthranilate <=> Cinnavalininate. 2 3-Hydroxyanthranilate + 4 Oxygen <=> Cinnavalininate + 2 Superoxide + 2 Hydrogen peroxide + 2 H+ (R02670, EC 1.11.1.6). Catalysed by catalase: CIW82_07525.
* Nicotinate D-ribonucleotide <=> Nicotinate. Nicotinate D-ribonucleotide + Diphosphate + ADP + Orthophosphate <=> Nicotinate + 5-Phospho-alpha-D-ribose 1-diphosphate + ATP + H2O + H+ (R01724, EC 6.3.4.21). Catalysed by nicotinate phosphoribosyltransferase: CIW82_09195.
* Nicotinate <=> Nicotinamide. Nicotinamide + H2O <=> Nicotinate + Ammonia (R01268, EC 3.5.1.19). Catalysed by nicotinamidase/pyrazinamidase: CIW82_07265.
* Nicotinate D-ribonucleotide <=> Deamino-NAD+. Deamino-NAD+ + H2O <=> AMP + Nicotinate D-ribonucleotide (R03004, EC 3.6.1.9). Catalysed by nucleoside triphosphate diphosphatase: CIW82_02405.
* NAD+ <=> NADP+. ATP + NAD+ <=> ADP + NADP+ (R00104, EC 2.7.1.23). Catalysed by NAD+ kinase: CIW82_08835.
* NAD+ <=> NADP+. NADPH + NAD+ <=> NADP+ + NADH (R00112, EC 1.6.1.1). Catalysed by NAD(P) transhydrogenase: CIW82_16530.
* NAD+ <=> Nicotinamide. NAD+ + Histone N6-acetyl-L-lysine + H2O <=> Nicotinamide + Histone-L-lysine + O-Acetyl-ADP-ribose + H+ (R10633, EC 2.3.1.286). Catalysed by NAD-dependent protein deacetylase/lipoamidase: CIW82_04745.
* NAD+ <=> Nicotinamide. NAD+ + Protein N6-acetyl-L-lysine + H2O <=> Nicotinamide + Protein lysine + O-Acetyl-ADP-ribose + H+ (R10634, EC 2.3.1.286). Catalysed by NAD-dependent protein deacetylase/lipoamidase: CIW82_04745.
* dGDP <=> dGTP. dGTP + Pyruvate <=> dGDP + Phosphoenolpyruvate (R01858, EC 2.7.1.40). Catalysed by pyruvate kinase: pyk.
* dGDP <=> dGMP. ATP + dGMP <=> ADP + dGDP (R02090, EC 2.7.4.8). Catalysed by guanylate kinase: CIW82_16865.
* dCDP <=> dCMP. ATP + dCMP <=> ADP + dCDP (R01665, EC 2.7.4.25). Catalysed by CMP/dCMP kinase: CIW82_04550.
* L-Alanine <=> L-Aspartate. L-Aspartate <=> L-Alanine + CO2 (R00397, EC 4.1.1.12). Catalysed by aspartate 4-decarboxylase: CIW82_07840.
* L-Alanine <=> D-Alanine (R00401, EC 5.1.1.1). Catalysed by alanine racemase: alr (CIW82_05900), alr (CIW82_17305).
* Formate <=> CO2. Formate + NAD+ <=> H+ + CO2 + NADH (R00519, EC 1.17.1.9). Catalysed by formate dehydrogenase iron-sulfur subunit: fdxH (CIW82_14440); formate dehydrogenase subunit gamma: CIW82_14435.
* 4-Guanidinobutanamide <=> 4-Guanidinobutanoate. 4-Guanidinobutanamide + H2O <=> 4-Guanidinobutanoate + Ammonia (R03180, EC 3.5.1.4). Catalysed by amidase: CIW82_00720.
* D-Arginine <=> 5-Guanidino-2-oxopentanoate. D-Arginine + 2-Oxo acid <=> 5-Guanidino-2-oxopentanoate + D-Amino acid (R02924, EC 2.6.1.21). Catalysed by D-alanine transaminase: CIW82_00145.
* Indole <=> L-Tryptophan. L-Serine + Indole <=> L-Tryptophan + H2O (R00674, EC 4.2.1.20). Catalysed by tryptophan synthase alpha chain: CIW82_02500; tryptophan synthase beta chain: trpB.
* 3-Dehydroshikimate <=> Shikimate. Shikimate + PQQ <=> 3-Dehydroshikimate + PQQH2 (R02415, EC 1.1.5.8). Catalysed by quinate dehydrogenase (quinone): CIW82_02005.
* Pyridoxal phosphate <=> Pyridoxamine phosphate. Pyridoxamine phosphate + H2O + Oxygen <=> Pyridoxal phosphate + Ammonia + Hydrogen peroxide (R00277, EC 1.4.3.5). Catalysed by pyridoxamine 5'-phosphate oxidase: pdxH.
* D-Gluconic acid <=> D-Glucono-1,5-lactone. D-Glucono-1,5-lactone + H2O <=> D-Gluconic acid (R01519, EC 3.1.1.17). Catalysed by gluconolactonase: CIW82_17360.
* D-Glucono-1,5-lactone <=> D-Glucose. D-Glucose + Ubiquinone <=> D-Glucono-1,5-lactone + Ubiquinol (R06620, EC 1.1.5.2). Catalysed by quinoprotein glucose dehydrogenase: CIW82_00995, CIW82_17235.
* Tryptamine <=> Indole-3-acetaldehyde. Tryptamine + H2O + Oxygen <=> Indole-3-acetaldehyde + Ammonia + Hydrogen peroxide (R02173, EC 1.4.3.4). Catalysed by monoamine oxidase: CIW82_01610.
* dTTP <=> dTMP. dTTP + H2O <=> dTMP + Diphosphate (R11323, EC 3.6.1.9, 3.6.1.-). Catalysed by nucleoside triphosphate diphosphatase: CIW82_02405; nucleoside triphosphate pyrophosphatase: CIW82_04100, maf.
* 7,8-Diaminononanoate <=> 8-Amino-7-(carboxyamino)nonanoate. 7,8-Diaminononanoate + CO2 <=> 8-Amino-7-(carboxyamino)nonanoate (R12933, EC 6.3.3.3). Catalysed by dethiobiotin synthetase: bioD.
* 3-Hydroxypimeloyl-CoA <=> 3-Oxopimeloyl-CoA. 3-Hydroxypimeloyl-CoA + NAD+ <=> 3-Oxopimeloyl-CoA + NADH + H+ (R05305, EC 1.1.1.35). Catalysed by 3-hydroxyacyl-CoA dehydrogenase: CIW82_00235, CIW82_05225.
* Biotin <=> Biotinyl-5'-AMP. ATP + Biotin <=> Diphosphate + Biotinyl-5'-AMP (R01074, EC 6.3.4.15). Catalysed by BirA family transcriptional regulator, biotin operon repressor / biotin---[acetyl-CoA-carboxylase] ligase: CIW82_15940.
* Biotinyl-5'-AMP <=> Holo-[carboxylase]. Biotinyl-5'-AMP + Apo-[carboxylase] <=> AMP + Holo-[carboxylase] (R05145, EC 6.3.4.15). Catalysed by BirA family transcriptional regulator, biotin operon repressor / biotin---[acetyl-CoA-carboxylase] ligase: CIW82_15940.
* (S)-Allantoin <=> (R)(-)-Allantoin (R03925, EC 5.1.99.3). Catalysed by allantoin racemase: CIW82_13940.
* Allantoate <=> (S)-Ureidoglycine. Allantoate + H2O <=> (S)-Ureidoglycine + Ammonia + CO2 (R02423, EC 3.5.3.9). Catalysed by allantoate deiminase: CIW82_13780.
* Urea <=> Urea-1-carboxylate. ATP + Urea + HCO3- <=> ADP + Orthophosphate + Urea-1-carboxylate (R00774, EC 6.3.4.6). Catalysed by urea/guanidine carboxylase: uca (CIW82_09545).
* Urea-1-carboxylate <=> CO2. Urea-1-carboxylate + H2O <=> 2 CO2 + 2 Ammonia (R00005, EC 3.5.1.54). Catalysed by allophanate hydrolase: atzF (CIW82_09550).
* HCO3- <=> CO2. HCO3- + H+ <=> CO2 + H2O (R10092, EC 4.2.1.1). Catalysed by carbonic anhydrase: CIW82_17185.
* (S)-Ureidoglycine <=> Glycine. (S)-Ureidoglycine + Glyoxylate <=> Glycine + Oxalureate (R10908, EC 2.6.1.112). Catalysed by (S)-ureidoglycine---glyoxylate transaminase: CIW82_13775.
* Maltose <=> D-Glucose. Amylose + n D-Glucose <=> n Maltose (R05196, EC 2.4.1.25). Catalysed by 4-alpha-glucanotransferase: malQ.
* Naringenin <=> Naringenin 7-O-beta-D-glucoside. Naringenin 7-O-beta-D-glucoside + H2O <=> Naringenin + beta-D-Glucose (R13081, EC 3.2.1.21). Catalysed by beta-glucosidase: CIW82_05425, CIW82_05575.
* Tyramine <=> 4-Hydroxyphenylacetaldehyde. Tyramine + H2O + Oxygen <=> 4-Hydroxyphenylacetaldehyde + Ammonia + Hydrogen peroxide (R02382, EC 1.4.3.4). Catalysed by monoamine oxidase: CIW82_01610.
* (S)-4-Hydroxymandelonitrile <=> Dhurrin. Dhurrin + H2O <=> (S)-4-Hydroxymandelonitrile + beta-D-Glucose (R10035, EC 3.2.1.21). Catalysed by beta-glucosidase: CIW82_05425, CIW82_05575.
* 3-Dehydrosphinganine <=> Oxidized ceramide. 3-Dehydrosphinganine + Acyl-CoA <=> Oxidized ceramide + CoA (R13552, EC 2.3.1.-). Catalysed by bacterial ceramide synthase: CIW82_13130.
* Reduced FMN <=> Dimethylbenzimidazole. Reduced FMN + Oxygen <=> Dimethylbenzimidazole + D-Erythrose 4-phosphate + H2O (R09083, EC 1.13.11.79). Catalysed by 5,6-dimethylbenzimidazole synthase: bluB (CIW82_07665).
* 2-Hydroxyhepta-2,4-dienedioate <=> 2,4-Dihydroxyhept-2-enedioate. 2-Hydroxyhepta-2,4-dienedioate + H2O <=> 2,4-Dihydroxyhept-2-enedioate (R06897, EC 4.2.1.-). Catalysed by 2-oxo-hept-3-ene-1,7-dioate hydratase: hpaH (CIW82_05295).
* 2-Oxohept-3-enedioate <=> 2,4-Dihydroxyhept-2-enedioate. 2-Oxohept-3-enedioate + H2O <=> 2,4-Dihydroxyhept-2-enedioate (R04132, EC 4.2.1.-). Catalysed by 2-oxo-hept-3-ene-1,7-dioate hydratase: hpaH.
* Methylamine <=> Formaldehyde. Methylamine + H2O + 2 Amicyanin <=> Formaldehyde + Ammonia + 2 Reduced amicyanin + 2 H+ (R00606, EC 1.4.9.1). Catalysed by methylamine dehydrogenase light chain: mauA (CIW82_01900); methylamine dehydrogenase heavy chain: CIW82_01915.
* S-(Hydroxymethyl)glutathione <=> S-Formylglutathione. S-(Hydroxymethyl)glutathione + NAD+ <=> S-Formylglutathione + NADH + H+ (R06983, EC 1.1.1.284). Catalysed by S-(hydroxymethyl)glutathione dehydrogenase / alcohol dehydrogenase: CIW82_04970, CIW82_05570.
* S-Formylglutathione <=> Formate. S-Formylglutathione + H2O <=> Formate + Glutathione (R00527, EC 3.1.2.12). Catalysed by S-formylglutathione hydrolase: fghA (CIW82_11785).
* Molybdoenzyme molybdenum cofactor <=> Guanylyl molybdenum cofactor. Molybdoenzyme molybdenum cofactor + GTP <=> Guanylyl molybdenum cofactor + Diphosphate (R11581, EC 2.7.7.77). Catalysed by molybdenum cofactor guanylyltransferase: mobA (CIW82_02445).
* Molybdoenzyme molybdenum cofactor <=> Cytidylyl molybdenum cofactor. Molybdoenzyme molybdenum cofactor + CTP <=> Cytidylyl molybdenum cofactor + Diphosphate (R11582, EC 2.7.7.76). Catalysed by molybdenum cofactor cytidylyltransferase: CIW82_01170.
* Dopamine <=> 3,4-Dihydroxyphenylacetaldehyde. Dopamine + H2O + Oxygen <=> 3,4-Dihydroxyphenylacetaldehyde + Ammonia + Hydrogen peroxide (R04300, EC 1.4.3.4). Catalysed by monoamine oxidase: CIW82_01610.
* 3-Methoxytyramine <=> 3-Methoxy-4-hydroxyphenylacetaldehyde. 3-Methoxytyramine + H2O + Oxygen <=> 3-Methoxy-4-hydroxyphenylacetaldehyde + Hydrogen peroxide + Ammonia (R04890, EC 1.4.3.4). Catalysed by monoamine oxidase: CIW82_01610.
* 5-Oxoproline <=> L-Glutamate. ATP + 5-Oxoproline + 2 H2O <=> ADP + Orthophosphate + L-Glutamate (R00251, EC 3.5.2.9). Catalysed by 5-oxoprolinase (ATP-hydrolysing) subunit A: CIW82_15030; 5-oxoprolinase (ATP-hydrolysing) subunit C: CIW82_15035.
* Propanoate <=> Propanoyl-CoA. ATP + Propanoate + CoA <=> AMP + Diphosphate + Propanoyl-CoA (R00925, EC 6.2.1.1, 6.2.1.17). Catalysed by acetyl-CoA synthetase: acs; propionyl-CoA synthetase: CIW82_03055.
* Propanoate <=> Propanoyl-CoA. Acetyl-CoA + Propanoate <=> Acetate + Propanoyl-CoA (R00928, EC 2.8.3.1). Catalysed by propionate CoA-transferase: CIW82_14745.
* Propanoate <=> Propanoyl phosphate. ATP + Propanoate <=> ADP + Propanoyl phosphate (R01353, EC 2.7.2.1). Catalysed by acetate kinase: CIW82_01600.
* myo-Inositol 4-phosphate <=> myo-Inositol. myo-Inositol 4-phosphate + H2O <=> myo-Inositol + Orthophosphate (R01186, EC 3.1.3.25). Catalysed by myo-inositol-1(or 4)-monophosphatase: CIW82_10025, CIW82_12755.
* 4-Aminobutyraldehyde <=> 4-Aminobutanoate. 4-Aminobutyraldehyde + NADP+ + H2O <=> 4-Aminobutanoate + NADPH + H+ (R01986, EC 1.2.1.3). Catalysed by aldehyde dehydrogenase (NAD+): CIW82_01880.
* 4-Aminobutyraldehyde <=> 4-Aminobutanoate. 4-Aminobutyraldehyde + NAD+ + H2O <=> 4-Aminobutanoate + NADH + H+ (R02549, EC 1.2.1.3). Catalysed by aldehyde dehydrogenase (NAD+): CIW82_01880.
* Spermidine <=> 1,3-Diaminopropane + 4-Aminobutyraldehyde. Spermidine + Oxygen + H2O <=> 1,3-Diaminopropane + 4-Aminobutyraldehyde + Hydrogen peroxide (R01914, EC 1.5.99.6). Catalysed by spermidine dehydrogenase: CIW82_01925.
* Spermidine <=> 1,3-Diaminopropane + 4-Aminobutyraldehyde. Spermidine + Acceptor + H2O <=> 1,3-Diaminopropane + 4-Aminobutyraldehyde + Reduced acceptor (R01915, EC 1.5.99.6). Catalysed by spermidine dehydrogenase: CIW82_01925.
* L-Noradrenaline <=> 3,4-Dihydroxymandelaldehyde. L-Noradrenaline + H2O + Oxygen <=> 3,4-Dihydroxymandelaldehyde + Ammonia + Hydrogen peroxide (R02532, EC 1.4.3.4). Catalysed by monoamine oxidase: CIW82_01610.
* 3,4-Dihydroxymandelaldehyde <=> L-Adrenaline. L-Adrenaline + H2O + Oxygen <=> 3,4-Dihydroxymandelaldehyde + Methylamine + Hydrogen peroxide (R02919, EC 1.4.3.4). Catalysed by monoamine oxidase: CIW82_01610.
* L-Metanephrine <=> 3-Methoxy-4-hydroxyphenylglycolaldehyde. L-Metanephrine + H2O + Oxygen <=> 3-Methoxy-4-hydroxyphenylglycolaldehyde + Hydrogen peroxide + Methylamine (R04894, EC 1.4.3.4). Catalysed by monoamine oxidase: CIW82_01610.
* 3,4-Dihydroxymandelaldehyde <=> 3,4-Dihydroxyphenylethyleneglycol. 3,4-Dihydroxyphenylethyleneglycol + NAD+ <=> 3,4-Dihydroxymandelaldehyde + NADH + H+ (R04880, EC 1.1.1.1). Catalysed by S-(hydroxymethyl)glutathione dehydrogenase / alcohol dehydrogenase: CIW82_04970, CIW82_05570; alcohol dehydrogenase, propanol-preferring: CIW82_04355, CIW82_10935.

Name of this pathway: Metabolic pathways - Acetobacter tropicalis
KEGG pathway ato01100
